One subsystem of Gut microbiome atlas model msp_1046, a genome-scale metabolic model of Clostridium tertium (metagenomic species pangenome msp_1046): 24 reactions.
The model file names no subsystems; reactions are grouped by the subsystem or pathway that their identifiers have in BiGG, VMH, KEGG or MetaCyc, so a group may be only a fragment of its pathway.

1. ATP:oxaloacetate carboxy-lyase (transphosphorylating), EC 4.1.1.49
   ATP + Oxaloacetate + H+ -> ADP + CO2 + Phosphoenolpyruvate  (cytosol)

2. ATP:pyruvate O2-phosphotransferase, EC 2.7.1.40
   ADP + Phosphoenolpyruvate -> ATP + Pyruvate  (cytosol)

3. pyruvate:thiamin diphosphate acetaldehydetransferase, EC 1.2.4.1, 2.2.1.6, 4.1.1.1
   Pyruvate + TPP + H+ -> CO2 + 2-Hydroxyethyl-ThPP  (cytosol)

4. (S)-Lactate:NAD+ oxidoreductase, EC 1.1.1.27
   NADH + Pyruvate + H+ -> NAD + L-Lactate  (cytosol)

5. pyruvate:ferredoxin 2-oxidoreductase (CoA-acetylating), EC 1.2.7.1
   CoA + Pyruvate + 2 Oxidizedferredoxin -> CO2 + Acetyl-CoA + 2 H+ + 2 Reducedferredoxin  (cytosol)

6. 2-Phospho-D-glycerate hydro-lyase, EC 4.2.1.11
   2-Phospho-D-glycerate <-> H2O + Phosphoenolpyruvate  (cytosol)

7. Ethanol:NAD+ oxidoreductase, EC 1.1.1.1, 1.1.1.71
   NAD + Ethanol <-> NADH + H+ + Acetaldehyde  (cytosol)

8. Acetaldehyde:NAD+ oxidoreductase, EC 1.2.1.3, 1.2.1.5
   H2O + NAD + Acetaldehyde -> NADH + Acetate + 2 H+  (cytosol)

9. Acetate:CoA ligase (AMP-forming), EC 6.2.1.1
   ATP + CoA + Acetate + H+ -> PPi + AMP + Acetyl-CoA  (cytosol)

10. alpha-D-Glucose 1-phosphate 1,6-phosphomutase, EC 5.4.2.2, 5.4.2.5
   Glucose-1-phosphate <-> D-glucose-6-phosphate  (cytosol)

11. alpha-D-Glucose 6-phosphate ketol-isomerase, EC 5.1.3.15, 5.3.1.9
   D-glucose-6-phosphate <-> beta-D-Glucose 6-phosphate  (cytosol)

12. beta-D-Glucose 6-phosphate ketol-isomerase, EC 5.3.1.9
   beta-D-Glucose 6-phosphate <-> D-fructose-6-phosphate  (cytosol)

13. D-Glyceraldehyde-3-phosphate ketol-isomerase, EC 5.3.1.1
   Glyceraldehyde3-phosphate <-> Glycerone-phosphate  (cytosol)

14. D-glyceraldehyde 3-phosphate:NADP+ oxidoreductase, EC 1.2.1.9
   H2O + NADP + Glyceraldehyde3-phosphate -> NADPH + 2 H+ + 3-Phosphoglycerate  (cytosol)

15. 2-Phospho-D-glycerate 2,3-phosphomutase, EC 5.4.2.1, 5.4.2.4
   2-Phospho-D-glycerate <-> 3-Phosphoglycerate  (cytosol)

16. D-Glyceraldehyde-3-phosphate:NAD+ oxidoreductase(phosphorylating), EC 1.2.1.12, 1.2.1.13, 1.2.1.59
   NAD + Phosphate + Glyceraldehyde3-phosphate <-> NADH + 1,3-Bisphospho-D-glycerate  (cytosol)

17. ATP:3-phospho-D-glycerate 1-phosphotransferase, EC 2.7.2.3
   ADP + 1,3-Bisphospho-D-glycerate -> ATP + H+ + 3-Phosphoglycerate  (cytosol)

18. alpha-D-Glucose 1-epimerase, EC 5.1.3.3
   D-Glucose <-> beta-D-Glucose  (cytosol)

19. ATP:D-glucose 6-phosphotransferase, EC 2.7.1.1, 2.7.1.2
   ATP + beta-D-Glucose -> ADP + beta-D-Glucose 6-phosphate  (cytosol)

20. Protein-N(pai)-phosphohistidine:sugar N(pai)-phosphotransferase, EC 2.7.1.69
   D-Glucose + H+ + Protein N-pros-phosphohistidine -> D-glucose-6-phosphate + Protein histidine  (cytosol)

21. Protein-N(pai)-phosphohistidine:sugar N(pai)-phosphotransferase, EC 2.7.1.69
   H+ + Salicin + Protein N-pros-phosphohistidine -> Salicin-6P + Protein histidine  (cytosol)

22. Salicin 6-phosphate glucohydrolase, EC 3.2.1.86
   H2O + Salicin-6P -> beta-D-Glucose 6-phosphate + Saligenin  (cytosol)

23. Protein-N(pai)-phosphohistidine:sugar N(pai)-phosphotransferase, EC 2.7.1.69
   H+ + Ursin + Protein N-pros-phosphohistidine -> Arbutin-6P + Protein histidine  (cytosol)

24. Arbutin 6-phosphate glucohydrolase, EC 3.2.1.86
   H2O + Arbutin-6P -> Quinol + beta-D-Glucose 6-phosphate  (cytosol)

Subsystem: Glycolysis / Gluconeogenesis